One subsystem of AGORA2 Streptococcus sanguinis SK160, a genome-scale metabolic model of Streptococcus sanguinis SK160, version 2.01: 4 reactions and 7 genes.

1. Adenine Phosphoribosyltransferase, EC 2.4.2.7, 2.4.2.8
   Adenine + 5-Phospho-alpha-D-ribose 1-diphosphate → AMP + Diphosphate  (cytosol)
   Genes: HMPREF9384_RS02060 or WP_002906315.1

2. Guanine Phosphoribosyltransferase, EC 2.4.2.22, 2.4.2.7, 2.4.2.8
   Guanine + 5-Phospho-alpha-D-ribose 1-diphosphate → GMP + Diphosphate  (cytosol)
   Genes: HMPREF9384_RS11020

3. Hypoxanthine Phosphoribosyltransferase (Hypoxanthine), EC 2.4.2.8
   Hypoxanthine + 5-Phospho-alpha-D-ribose 1-diphosphate → IMP + Diphosphate  (cytosol)
   Genes: HMPREF9384_RS11020

4. uracil phosphoribosyltransferase, EC 2.4.2.9
   5-Phospho-alpha-D-ribose 1-diphosphate + uracil → Diphosphate + UMP  (cytosol)
   Genes: (WP_002894672.1 or HMPREF9384_RS00525 or WP_002898344.1 or HMPREF9384_RS02345) and HMPREF9384_RS02345

Genes: HMPREF9384_RS02060, WP_002906315.1, HMPREF9384_RS11020, WP_002894672.1, HMPREF9384_RS00525, WP_002898344.1, HMPREF9384_RS02345

Subsystem: Nucleotide salvage pathway